One subsystem of Path2Models BMID000000141560, a genome-scale metabolic model of Bacillus anthracis (strain CDC 684 / NRRL 3495): 3 reactions and 4 genes.
The model assigns no subsystems; reactions are grouped by the KEGG pathway of their KEGG reaction, so a group may be only a fragment of its pathway. Arrows are two-way because the pipeline did not curate directions.

- H(+) + L-lysinium(1+) <-> CO(2) + cadaverine in the intracellular. L-lysine carboxy-lyase (cadaverine-forming) (EC 4.1.1.18), encoded by BAMEG_4215. KEGG R00462.
- 2-oxoglutarate + L-phenylalanine <-> keto-phenylpyruvate + L-glutamate in the intracellular. L-Phenylalanine:2-oxoglutarate aminotransferase (EC 2.6.1.1, 2.6.1.24, 2.6.1.42, 2.6.1.5, 2.6.1.57, 2.6.1.58, 2.6.1.60, 2.6.1.7, 2.6.1.9), encoded by BAMEG_1647 or BAMEG_3054 or BAMEG_3027. KEGG R00694.
- pyruvate + L-phenylalanine <-> keto-phenylpyruvate + L-alanine zwitterion in the intracellular. L-phenylalanine:pyruvate aminotransferase (EC 2.6.1.58), encoded by BAMEG_1647 or BAMEG_3027 or BAMEG_3054. KEGG R00692.

Subsystem: Tropane, piperidine and pyridine alkaloid biosynthesis